KBase model GCF_000439455.1: Valine, leucine and isoleucine biosynthesis
Organism: Spiroplasma diminutum CUAS-1
3 reactions.
The model file names no subsystems; reactions are grouped by the subsystem or pathway that their identifiers have in BiGG, VMH, KEGG or MetaCyc, so a group may be only a fragment of its pathway.

1. acetyl-CoA:3-methyl-2-oxobutanoate C-acetyltransferase (thioester-hydrolysing, carboxymethyl-forming), EC 2.3.3.13, 4.1.3.12
   H2O + Acetyl-CoA + 3-Methyl-2-oxobutanoate -> CoA + H+ + 2-Isopropylmalate  (cytosol)

2. (R)-2,3-Dihydroxy-3-methylpentanoate hydro-lyase, EC 4.2.1.9
   2,3-Dihydroxy-3-methylvalerate -> H2O + 3MOP  (cytosol)

3. L-Isoleucine:NAD+ oxidoreductase(deaminating), EC 1.4.1.9
   NADH + NH3 + H+ + 3MOP -> H2O + NAD + L-Isoleucine  (cytosol)